A KEGG organism pathway
Organism: Shewanella baltica OS185 (Prokaryotes > Bacteria > other Gammaproteobacteria > Shewanella)
Projected from a reference pathway through KEGG orthologs, so not all of it need apply to this organism.

[Reaction sequence 1 (genes listed for only part of it)]
1) L-Aspartate => 4-Phospho-L-aspartate. ATP + L-Aspartate <=> ADP + 4-Phospho-L-aspartate (R00480, EC 2.7.2.4). Catalysed by aspartate kinase: Shew185_3123, Shew185_3717; bifunctional aspartokinase / homoserine dehydrogenase 1: Shew185_1271; bifunctional aspartokinase / homoserine dehydrogenase 2: Shew185_0537.
2) 4-Phospho-L-aspartate => L-Aspartate 4-semialdehyde. L-Aspartate 4-semialdehyde + Orthophosphate + NADP+ <=> 4-Phospho-L-aspartate + NADPH + H+ (R02291, EC 1.2.1.11). Catalysed by aspartate-semialdehyde dehydrogenase: Shew185_2761.
3) L-Aspartate 4-semialdehyde <=> L-Homoserine. L-Homoserine + NAD+ <=> L-Aspartate 4-semialdehyde + NADH + H+ (R01773, EC 1.1.1.3). Catalysed by bifunctional aspartokinase / homoserine dehydrogenase 1: Shew185_1271; bifunctional aspartokinase / homoserine dehydrogenase 2: Shew185_0537. Alternatively: L-Homoserine + NADP+ <=> L-Aspartate 4-semialdehyde + NADPH + H+ (R01775, EC 1.1.1.3). Catalysed by bifunctional aspartokinase / homoserine dehydrogenase 1: Shew185_1271; bifunctional aspartokinase / homoserine dehydrogenase 2: Shew185_0537.
4) L-Homoserine <=> O-Succinyl-L-homoserine. Succinyl-CoA + L-Homoserine <=> CoA + O-Succinyl-L-homoserine (R01777, EC 2.3.1.46). Catalysed by homoserine O-succinyltransferase/O-acetyltransferase: Shew185_1488.
5) O-Succinyl-L-homoserine => L-Cystathionine. O-Succinyl-L-homoserine + L-Cysteine <=> L-Cystathionine + Succinate (R03260, EC 2.5.1.48). Catalysed by cystathionine gamma-synthase: Shew185_0536.
6) From the product of step 3: L-Homoserine => O-Phospho-L-homoserine. ATP + L-Homoserine <=> ADP + O-Phospho-L-homoserine (R01771, EC 2.7.1.39). Catalysed by homoserine kinase: Shew185_1272.
7) O-Phospho-L-homoserine => L-Cystathionine. Reaction R13363. No gene is listed for this step.
8) L-Cystathionine => L-Homocysteine. L-Cystathionine + H2O <=> L-Homocysteine + Ammonia + Pyruvate (R01286, EC 4.4.1.13). Catalysed by cysteine-S-conjugate beta-lyase: Shew185_1825.
9) L-Homocysteine => L-Methionine. 5-Methyltetrahydrofolate + L-Homocysteine <=> Tetrahydrofolate + L-Methionine (R00946, EC 2.1.1.13). Catalysed by 5-methyltetrahydrofolate--homocysteine methyltransferase: Shew185_0973. Alternatively: 5-Methyltetrahydropteroyltri-L-glutamate + L-Homocysteine <=> Tetrahydropteroyltri-L-glutamate + L-Methionine (R04405, EC 2.1.1.14). Catalysed by 5-methyltetrahydropteroyltriglutamate--homocysteine methyltransferase: Shew185_3141, Shew185_3640.

[Reaction sequence 2 (genes listed for only part of it)]
1) L-Methionine => S-Adenosyl-L-methionine. Orthophosphate + Diphosphate + S-Adenosyl-L-methionine <=> ATP + L-Methionine + H2O (R00177, EC 2.5.1.6). Catalysed by S-adenosylmethionine synthetase: Shew185_0436, Shew185_3541.
2) S-Adenosyl-L-methionine => S-Adenosylmethioninamine. S-Adenosyl-L-methionine + H+ <=> S-Adenosylmethioninamine + CO2 (R00178, EC 4.1.1.50). Catalysed by S-adenosylmethionine decarboxylase: Shew185_1762.
3) S-Adenosylmethioninamine => 5'-Methylthioadenosine. S-Adenosylmethioninamine + Putrescine <=> 5'-Methylthioadenosine + Spermidine (R01920, EC 2.5.1.16). Catalysed by spermidine synthase: Shew185_0890.
4) 5'-Methylthioadenosine => 5-Methylthio-D-ribose. 5'-Methylthioadenosine + H2O <=> Adenine + 5-Methylthio-D-ribose (R01401, EC 3.2.2.9). Catalysed by adenosylhomocysteine nucleosidase: Shew185_1220.
5) 5-Methylthio-D-ribose => S-Methyl-5-thio-D-ribose 1-phosphate. Reaction R04143. No gene is listed for this step.
Alternative to steps 4-5: 5'-Methylthioadenosine => S-Methyl-5-thio-D-ribose 1-phosphate. 5'-Methylthioadenosine + Orthophosphate <=> Adenine + S-Methyl-5-thio-D-ribose 1-phosphate (R01402, EC 2.4.2.28). Catalysed by purine-nucleoside/S-methyl-5'-thioadenosine phosphorylase / adenosine deaminase: Shew185_1087.
6) S-Methyl-5-thio-D-ribose 1-phosphate => S-Methyl-5-thio-D-ribulose 1-phosphate. Reaction R04420. No gene is listed for this step.
7) S-Methyl-5-thio-D-ribulose 1-phosphate => 2,3-Diketo-5-methylthiopentyl-1-phosphate. Reaction R07392. No gene is listed for this step.
8) 2,3-Diketo-5-methylthiopentyl-1-phosphate => 2-Hydroxy-3-keto-5-methylthiopentenyl-1-phosphate. Reaction R07393. No gene is listed for this step.
9) 2-Hydroxy-3-keto-5-methylthiopentenyl-1-phosphate => 1,2-Dihydroxy-5-(methylthio)pent-1-en-3-one. Reaction R07394. No gene is listed for this step.
Alternative to steps 8-9: 2,3-Diketo-5-methylthiopentyl-1-phosphate => 1,2-Dihydroxy-5-(methylthio)pent-1-en-3-one. 2,3-Diketo-5-methylthiopentyl-1-phosphate + H2O <=> 1,2-Dihydroxy-5-(methylthio)pent-1-en-3-one + Orthophosphate (R07395, EC 3.1.3.77). Catalysed by enolase-phosphatase E1: Shew185_0085.
10) 1,2-Dihydroxy-5-(methylthio)pent-1-en-3-one => 4-Methylthio-2-oxobutanoic acid. Reaction R07364. No gene is listed for this step.
11) 4-Methylthio-2-oxobutanoic acid => L-Methionine. 4-Methylthio-2-oxobutanoic acid + L-Glutamate <=> L-Methionine + 2-Oxoglutarate (R07396, EC 2.6.1.57). Catalysed by aromatic-amino-acid transaminase: Shew185_2156.

[Reaction sequence 3 (genes listed for only part of it)]
1) L-Methionine => S-Adenosyl-L-methionine. Reaction R00177 (Shew185_0436, Shew185_3541), as in step 1 of reaction sequence 2.
2) S-Adenosyl-L-methionine => S-Adenosyl-L-homocysteine. Reaction R10404. No gene is listed for this step.
3) S-Adenosyl-L-homocysteine => S-Ribosyl-L-homocysteine. S-Adenosyl-L-homocysteine + H2O <=> S-Ribosyl-L-homocysteine + Adenine (R00194, EC 3.2.2.9). Catalysed by adenosylhomocysteine nucleosidase: Shew185_1220.
4) S-Ribosyl-L-homocysteine => L-Homocysteine. S-Ribosyl-L-homocysteine <=> (S)-4,5-Dihydroxypentane-2,3-dione + L-Homocysteine (R01291, EC 4.4.1.21). Catalysed by S-ribosylhomocysteine lyase: Shew185_3440.
5) L-Homocysteine => L-Cystathionine. Reaction R10305. No gene is listed for this step.
6) L-Cystathionine <=> L-Cysteine. Reaction R01001. No gene is listed for this step.

[Further reactions]
L-Serine <=> O-Acetyl-L-serine. L-Serine + Acetyl-CoA <=> O-Acetyl-L-serine + CoA (R00586, EC 2.3.1.30). Catalysed by serine O-acetyltransferase: Shew185_2388.
L-Methionine => Methanethiol. L-Methionine + H2O <=> Methanethiol + Ammonia + 2-Oxobutanoate (R00654, EC 4.4.1.11). Catalysed by methionine-gamma-lyase: Shew185_1611.
Methanethiol => L-Methionine. O-Acetyl-L-homoserine + Methanethiol <=> L-Methionine + Acetate (R00651, EC 2.5.1.49). Catalysed by O-acetylhomoserine (thiol)-lyase: Shew185_3447.
L-Homoserine => O-Acetyl-L-homoserine. Acetyl-CoA + L-Homoserine <=> CoA + O-Acetyl-L-homoserine (R01776, EC 2.3.1.31). Catalysed by homoserine O-succinyltransferase/O-acetyltransferase: Shew185_1488.
O-Acetyl-L-homoserine => L-Homocysteine. O-Acetyl-L-homoserine + Hydrogen sulfide <=> L-Homocysteine + Acetate (R01287, EC 2.5.1.49). Catalysed by O-acetylhomoserine (thiol)-lyase: Shew185_3447.
O-Acetyl-L-homoserine => L-Homocysteine. O-Acetyl-L-homoserine + Thiosulfate + Thioredoxin + H+ <=> L-Homocysteine + Sulfite + Thioredoxin disulfide + Acetate (R02026). Catalysed by cystathionine gamma-synthase: Shew185_0536; O-acetylhomoserine (thiol)-lyase: Shew185_3447.
O-Acetyl-L-homoserine => L-Cystathionine. O-Acetyl-L-homoserine + L-Cysteine <=> L-Cystathionine + Acetate (R03217, EC 2.5.1.48). Catalysed by cystathionine gamma-synthase: Shew185_0536.
O-Succinyl-L-homoserine => 2-Oxobutanoate. O-Succinyl-L-homoserine + H2O <=> 2-Oxobutanoate + Succinate + Ammonia (R00999, EC 2.5.1.48). Catalysed by cystathionine gamma-synthase: Shew185_0536.
2-Oxobutanoate <=> (S)-2-Aminobutanoate. (S)-2-Aminobutanoate + 2-Oxoglutarate <=> 2-Oxobutanoate + L-Glutamate (R10991, EC 2.6.1.42). Catalysed by branched-chain amino acid aminotransferase: Shew185_4027.
(S)-2-Aminobutanoate => gamma-L-Glutamyl-L-2-aminobutyrate. ATP + L-Glutamate + (S)-2-Aminobutanoate <=> ADP + Orthophosphate + gamma-L-Glutamyl-L-2-aminobutyrate (R10993, EC 6.3.2.2). Catalysed by glutamate---cysteine ligase: Shew185_1098.
O-Succinyl-L-homoserine => L-Homocysteine. O-Succinyl-L-homoserine + Hydrogen sulfide <=> L-Homocysteine + Succinate (R01288, EC 2.5.1.48). Catalysed by cystathionine gamma-synthase: Shew185_0536.
L-Cysteine <=> Pyruvate. L-Cysteine + H2O <=> Hydrogen sulfide + Pyruvate + Ammonia (R00782, EC 4.4.1.13, 4.4.1.28). Catalysed by cysteine-S-conjugate beta-lyase: Shew185_1825; L-cysteine desulfidase: Shew185_2117.
3-Sulfino-L-alanine => 3-Sulfinylpyruvate. 3-Sulfino-L-alanine + 2-Oxoglutarate <=> 3-Sulfinylpyruvate + L-Glutamate (R02619, EC 2.6.1.1). Catalysed by aspartate aminotransferase: Shew185_2282.
Mercaptopyruvate => Pyruvate. Mercaptopyruvate + Thioredoxin <=> Hydrogen sulfide + Pyruvate + Thioredoxin disulfide (R03105, EC 2.8.1.2). Catalysed by thiosulfate/3-mercaptopyruvate sulfurtransferase: Shew185_1160.
L-Cysteine <=> Mercaptopyruvate. L-Cysteine + 2-Oxoglutarate <=> Mercaptopyruvate + Glutamate (R00896, EC 2.6.1.1). Catalysed by aspartate aminotransferase: Shew185_2282.
L-Cysteate <=> 3-Sulfopyruvate. L-Cysteate + 2-Oxoglutarate <=> 3-Sulfopyruvate + L-Glutamate (R02433, EC 2.6.1.1). Catalysed by aspartate aminotransferase: Shew185_2282.
L-Cystine => Thiocysteine. L-Cystine + H2O <=> Pyruvate + Ammonia + Thiocysteine (R02408, EC 4.4.1.13). Catalysed by cysteine-S-conjugate beta-lyase: Shew185_1825.
L-Serine => Dehydroalanine. L-Serine <=> Dehydroalanine + H2O (R00590, EC 4.3.1.17). Catalysed by L-serine dehydratase: Shew185_2406.
O-Phospho-L-serine <=> 3-Phosphonooxypyruvate. O-Phospho-L-serine + 2-Oxoglutarate <=> 3-Phosphonooxypyruvate + L-Glutamate (R04173, EC 2.6.1.52). Catalysed by phosphoserine aminotransferase: Shew185_2286.
3-Phosphonooxypyruvate <=> 3-Phospho-D-glycerate. 3-Phospho-D-glycerate + NAD+ <=> 3-Phosphonooxypyruvate + NADH + H+ (R01513, EC 1.1.1.95). Catalysed by D-3-phosphoglycerate dehydrogenase / 2-oxoglutarate reductase: Shew185_0838.
L-Methionine S-oxide => L-Methionine. L-Methionine + Thioredoxin disulfide + H2O <=> L-Methionine S-oxide + Thioredoxin (R02025, EC 1.8.4.14). Catalysed by L-methionine (R)-S-oxide reductase: Shew185_2442.
(2R)-3-Sulfolactate <=> 3-Sulfopyruvate. (2R)-3-Sulfolactate + NAD+ <=> 3-Sulfopyruvate + NADH + H+ (R07136, EC 1.1.1.37). Catalysed by malate dehydrogenase: Shew185_3685.

[Other genes on the map]
Shew185_2685: cysteine synthase
Shew185_1067: cysteine synthase

This pathway is Cysteine and methionine metabolism - Shewanella baltica OS185.
KEGG pathway sbm00270
Class: Metabolism > Amino acid metabolism

[Modules complete in this genome]
Cysteine biosynthesis, serine => cysteine (M00021)
Methionine biosynthesis, aspartate => homoserine => methionine (M00017)
